A KEGG organism pathway
Organism: Neisseria meningitidis alpha14 (cnl strain) (Prokaryotes > Bacteria > Betaproteobacteria > Neisseria)
Derived from the reference map by orthology, which does not show that the pathway is active here.

[Interactions and regulation (reference wiring, genes placed by orthology)]
* NMO_1219 [iscS] activates NMO_0567 [tusA].
* NMO_1219 [iscS] activates thiF.

[Genes]
* NMO_1219: cysteine desulfurase [K04487; EC 2.8.1.7]
* NMO_0567: putative sirA-like redox protein [K04085; EC 2.8.1.-]
* trmU (NMO_1366): tRNA (5-methylaminomethyl-2-thiouridylate)-methyltransferase [K00566; EC 2.8.1.13]
* thiF (NMO_0105): adenylyltransferase [K21029; EC 2.7.7.80]
* thiS (NMO_0096): thiamin biosynthesis ThiS [K03154]

This pathway is Sulfur relay system - Neisseria meningitidis alpha14 (cnl strain).
KEGG pathway nmi04122
Class: Genetic Information Processing > Folding, sorting and degradation

Ubiquitin and ubiquitin-like proteins (Ubls) are signalling messengers that control many cellular functions, such as cell proliferation, apoptosis, and DNA repair. It is suggested that Ub-protein modification evolved from prokaryotic sulfurtransfer systems. Molybdenum cofactor (Moco) and thiamin are sulfur-containing cofactors whose biosynthesis includes a key sulfur transfer step that uses unique sulfur carrier proteins, MoaD and ThiS. Ubiquitin, MoaD, and ThiS are all structurally related proteins whose C-termini are activated through adenylation by homologous E1-like enzymes. s2T biosynthesis may share similar chemistry with Moco and thiamin synthesis. In Saccharomyces cerevisiae, Urm1 and Uba4 function as part of a ubl protein conjugation system, though they have sequence homology to bacterial sulfur-transfer enzymes and the ability to function in sulfur transfer.
